Biomass in an organism or community that the file does not name
Subsystem of Aphid Buchnera Hamiltonella multi-compartment model (na423/Aphid_symbiosis), a genome-scale metabolic model of an organism or community that the file does not name. It holds 3 reactions and 95 genes.

- 5e-05 [2Fe-2S] iron-sulfur cluster + 5e-05 acyl carrier protein + 5e-05 Acetyl-CoA + 0.35933 L-Alanine + 0.001 AMP + 0.20399 L-Arginine + 0.27051 L-Asparagine + 0.2814 L-Aspartate + 45.7318 ATP + 5e-05 Biotin + 0.001612 cardiolipin (tetrahexadecanoyl, n-C16:0) + 0.001612 cardiolipin (tetraoctadecanoyl, n-C18:0) + 6e-06 CoA + 0.126 CTP + 0.032741 L-Cysteine + 0.036803 dATP + 0.013297 dCTP + 0.013297 dGTP + 0.036803 dTTP + 1e-05 FAD + 5e-05 Reduced FMN + 0.15639 L-Glutamine + 0.36885 L-Glutamate + 0.39304 Glycine + 5e-05 Reduced glutathione + 0.203 GTP + 43.0529 H2O + 5e-05 Heme O + 0.078951 L-Histidine + 0.42789 L-Isoleucine + 0.42586 L-Leucine + 0.42646 L-Lysine + 0.14149 L-Methionine + 0.0069 three linked disacharide pentapeptide murein units (uncrosslinked, middle of chain) + 0.0069 two linked disacharide pentapeptide murein units (uncrosslinked, middle of chain) + 0.0069 two disacharide linked murein units, pentapeptide crosslinked tetrapeptide (A2pm->D-ala) (middle of chain) + 0.0069 three disacharide linked murein units (pentapeptide crosslinked tetrapeptide (A2pm->D-ala) tetrapeptide corsslinked tetrapeptide (A2pm->D-ala)) (middle of chain) + 0.00215 NAD+ + 5e-05 NADH + 0.00013 NADP+ + 0.0004 NADPH + 0.001612 Phosphatidylglycerol (dihexadecanoyl, n-C16:0) + 0.001612 Phosphatidylglycerol (dioctadecanoyl, n-C18:0) + 0.14866 L-Phenylalanine + 0.15828 L-Proline + 0.001 Riboflavin + 0.34777 L-Serine + 5e-05 Siroheme + 0.05 Spermidine + 3e-06 Succinyl-CoA + 5e-05 5,6,7,8-Tetrahydrofolate + 5e-05 Thiamine diphosphate + 0.25681 L-Threonine + 0.028771 L-Tryptophan + 0.12137 L-Tyrosine + 5e-05 Undecaprenyl diphosphate + 0.136 UTP + 0.369 L-Valine => 45.5608 ADP + 45.5608 H+ + 45.5628 Phosphate + 0.7302 Diphosphate in the buchnera. APBCBUC_biomass, encoded by BU011 and BU481 and BU120 and BU545 and BU010 and BU012 and BU067 and BU284 and BU354 and BU445 and BU238 and BU056 and BU180 and BU033 and BU055 and BU396 and BU061 and BU499 and BU378 and BU034 and BU258 and BU014 and BU390 and BU503 and BU151 and BU128 and BU127 and BU521 and BU013 and BU316 and BU437 and BU562 and BU086 and BU231 and BU505 and BU397 and BU525 and BU536 and BU501 and BU506 and BU524 and BU513 and BU528 and BU125 and BU085 and BU388 and BU510 and BU036 and BU070 and BU522 and BU349 and BU502 and BU516 and BU037 and BU130 and BU507 and BU109 and BU517 and BU387 and BU360 and BU498 and BU518 and BU515 and BU511 and BU514 and BU563 and BU577 and BU523 and BU529 and BU509 and BU394 and BU242 and BU564 and BU035 and BU403 and BU444 and BU149 and BU129 and BU487 and BU313 and BU497 and BU512 and BU500 and BU057 and BU110 and BU391 and BU366 and BU508 and BU135 and BU136 and BU374 and BU288 and BU121 and BU519 and BU520.
- 0.37975 L-Alanine + 0.2968 L-Arginine + 0.35097 L-Asparagine + 0.36444 L-Aspartate + 27.3666 ATP + 5e-05 Biotin + 5e-05 CoA + 0.03148 CTP + 0.15086 L-Cysteine + 0.02095 dATP + 0.0095 dCTP + 0.0095 dGTP + 0.02095 dTTP + 5e-05 FAD + 5e-05 Reduced FMN + 0.28072 L-Glutamine + 0.40949 L-Glutamate + 0.37029 Glycine + 5e-05 Reduced glutathione + 0.03148 GTP + 27.3666 H2O + 5e-05 Heme O + 0.14708 L-Histidine + 0.35889 L-Isoleucine + 0.51621 L-Leucine + 0.42443 L-Lysine + 0.14031 L-Methionine + 5e-05 NAD+ + 5e-05 NADH + 5e-05 NADP+ + 5e-05 NADPH + 0.21609 L-Phenylalanine + 0.35354 L-Proline + 5e-05 Pyridoxal 5-phosphate + 5e-05 Riboflavin + 0.52175 L-Serine + 5e-05 5,6,7,8-Tetrahydrofolate + 5e-05 Thiamine diphosphate + 0.37397 L-Threonine + 0.05962 L-Tryptophan + 0.19988 L-Tyrosine + 0.0582 UTP + 0.40419 L-Valine => 27.3666 ADP + 27.3666 H+ + 27.3666 Phosphate + 0.24029 Diphosphate in the aphid. APBCAPI_biomass, no gene assigned.
- 0.000223 10-Formyltetrahydrofolate [hamiltonella] + 2.5e-05 [2Fe-2S] iron-sulfur cluster [hamiltonella] + 0.000248 [4Fe-4S] iron-sulfur cluster [hamiltonella] + 0.000223 5-Methyltetrahydrofolate [hamiltonella] + 0.000279 Acetyl-CoA [hamiltonella] + 0.49915 L-Alanine [hamiltonella] + 0.000223 S-Adenosyl-L-methionine [hamiltonella] + 0.28742 L-Arginine [hamiltonella] + 0.23423 L-Asparagine [hamiltonella] + 0.23423 L-Aspartate [hamiltonella] + 75.5522 ATP [hamiltonella] + 2e-06 Biotin [hamiltonella] + 0.000223 chorismate [hamiltonella] + 0.002944 cardiolipin (tetrahexadecanoyl, n-C16:0) [hamiltonella] + 0.00229 cardiolipin (tetrahexadec-9-enoyl, n-C16:1) [hamiltonella] + 0.00118 cardiolipin (tetraoctadec-11-enoyl, n-C18:1) [hamiltonella] + 0.000168 CoA [hamiltonella] + 0.1298 CTP [hamiltonella] + 0.088988 L-Cysteine [hamiltonella] + 0.024805 dATP [hamiltonella] + 0.025612 dCTP [hamiltonella] + 0.025612 dGTP [hamiltonella] + 0.024805 dTTP [hamiltonella] + 0.000223 FAD [hamiltonella] + 0.006388 Fe2+ [hamiltonella] + 0.007428 Fe3+ [hamiltonella] + 0.25571 L-Glutamine [hamiltonella] + 0.25571 L-Glutamate [hamiltonella] + 0.5953 Glycine [hamiltonella] + 0.000223 Reduced glutathione [hamiltonella] + 0.20912 GTP [hamiltonella] + 70.0288 H2O [hamiltonella] + 0.000223 Heme O [hamiltonella] + 0.092056 L-Histidine [hamiltonella] + 0.28231 L-Isoleucine [hamiltonella] + 0.18569 potassium [hamiltonella] + 0.008151 KDO(2)-lipid IV(A) [hamiltonella] + 0.43778 L-Leucine [hamiltonella] + 0.33345 L-Lysine [hamiltonella] + 3.1e-05 Malonyl-CoA [hamiltonella] + 0.14934 L-Methionine [hamiltonella] + 0.000223 5,10-Methylenetetrahydrofolate [hamiltonella] + 0.000658 Mn2+ [hamiltonella] + 0.005381 two linked disacharide tetrapeptide murein units (uncrosslinked, middle of chain) [periplasm] + 0.005448 two disacharide linked murein units, tetrapeptide corsslinked tetrapeptide (A2pm->D-ala) (middle of chain) [periplasm] + 0.000673 three disacharide linked murein units (tetrapeptide crosslinked tetrapeptide (A2pm->D-ala) & tetrapeptide corsslinked tetrapeptide (A2pm->D-ala)) (middle of chain) [periplasm] + 0.001787 NAD+ [hamiltonella] + 4.5e-05 NADH [hamiltonella] + 0.000112 NADP+ [hamiltonella] + 0.000335 NADPH [hamiltonella] + 0.012379 Ammonium [hamiltonella] + 0.044164 phosphatidylethanolamine (dihexadecanoyl, n-C16:0) [hamiltonella] + 0.03435 phosphatidylethanolamine (dihexadec-9enoyl, n-C16:1) [hamiltonella] + 0.017704 phosphatidylethanolamine (dioctadec-11-enoyl, n-C18:1) [hamiltonella] + 0.010599 Phosphatidylglycerol (dihexadecanoyl, n-C16:0) [hamiltonella] + 0.008243 Phosphatidylglycerol (dihexadec-9-enoyl, n-C16:1) [hamiltonella] + 0.004248 Phosphatidylglycerol (dioctadec-11-enoyl, n-C18:1) [hamiltonella] + 0.18002 L-Phenylalanine [hamiltonella] + 0.000223 Protoheme [hamiltonella] + 0.2148 L-Proline [hamiltonella] + 0.03327 Putrescine [hamiltonella] + 0.000223 Pyridoxal 5-phosphate [hamiltonella] + 0.000223 Ubiquinol-8 [hamiltonella] + 0.000223 Riboflavin [hamiltonella] + 0.20968 L-Serine [hamiltonella] + 0.006744 Spermidine [hamiltonella] + 9.8e-05 Succinyl-CoA [hamiltonella] + 0.000223 5,6,7,8-Tetrahydrofolate [hamiltonella] + 0.000223 Thiamine diphosphate [hamiltonella] + 0.24651 L-Threonine [hamiltonella] + 0.055234 L-Tryptophan [hamiltonella] + 0.13399 L-Tyrosine [hamiltonella] + 5.5e-05 Undecaprenyl diphosphate [hamiltonella] + 0.1401 UTP [hamiltonella] + 0.41118 L-Valine [hamiltonella] + 0.000324 Zinc [hamiltonella] => 75.3772 ADP [hamiltonella] + 75.3772 H+ [hamiltonella] + 75.3732 Phosphate [hamiltonella] + 0.74983 Diphosphate [hamiltonella]. HAMIHAM_biomass, no gene assigned.